Heme synthesis in Lactobacillus plantarum 16
Subsystem of AGORA2 Lactobacillus plantarum 16, a genome-scale metabolic model of Lactobacillus plantarum 16, version 2.01. It holds 6 reactions and 1 gene.
Reactions are grouped by the subsystem they have in other AGORA2 strains.

1. Ferrochelatase, Cytosol (FCLTc)
   Fe2+ + Protoporphyrin => 2 H+ + Protoheme  (cytoplasm)
   Genes: LP16_RS05070
   MetaNetX MNXR70157

2. glutamate-1-semialdehyde aminotransferase (G1SAT), EC 5.4.3.8
   L-Glutamate 1-semialdehyde <=> 5-Amino-4-oxopentanoate  (cytoplasm)
   MetaNetX MNXR2422

3. Porphobilinogen Synthase (PPBNGS), EC 4.2.1.24
   2 5-Amino-4-oxopentanoate => 2 H2O + H+ + Porphobilinogen  (cytoplasm)
   Rhea 24067; KEGG R00036; MetaNetX MNXR103095

4. Hydroxymethylbilane Synthase (HMBS), EC 2.5.1.61, 4.3.1.8
   H2O + 4 Porphobilinogen => Hydroxymethylbilane + 4 Ammonium  (cytoplasm)
   Rhea 13188; KEGG R00084; MetaNetX MNXR100658

5. Uroporphyrinogen-Iii Synthase (UPP3S), EC 4.2.1.75
   Hydroxymethylbilane => H2O + Uroporphyrinogen III  (cytoplasm)
   KEGG R03165; MetaNetX MNXR105139

6. Uroporphyrinogen Decarboxylase (Uroporphyrinogen Iii) (UPPDC1), EC 4.1.1.37
   4 H+ + Uroporphyrinogen III => 4 CO2 + Coproporphyrinogen III  (cytoplasm)
   KEGG R03197; MetaNetX MNXR105140